Nucleotide Metabolism in Christensenella hongkongensis
Subsystem of Catabacter (bioasp/seed2lp), a genome-scale metabolic model of Christensenella hongkongensis. It holds 3 reactions and 3 genes.
The model file names no subsystems; reactions are grouped by the subsystem or pathway that their identifiers have in BiGG, VMH, KEGG or MetaCyc, so a group may be only a fragment of its pathway.

reaction | equation | compartment | EC | gene rule | PMID
ADK2: Adenylate kinase (Inorganic triphosphate) | AMP + Inorganic triphosphate ⇌ ADP + Diphosphate | cytosol | 2.7.4.3 | WP_046444726.1 | -
CMPDAi: CMP deaminase | CMP + H+ + H2O → Ammonium + UMP | cytosol | 3.5.4.12 | WP_046442992.1 | -
CTPS1: CTP synthase  NH3 | ATP + Ammonium + UTP → ADP + CTP + 2 H+ + Phosphate | cytosol | 6.3.4.2 | WP_046442335.1 | -

Genes: WP_046444726.1, WP_046442992.1, WP_046442335.1